One subsystem of modelJoint_HS_ALL_c400 (opencobra/cobratoolbox), a genome-scale metabolic model of Bacteroides thetaiotaomicron VPI-5482: 189 reactions and 227 genes.

1. acetoin dehydrogenase complex
   BTcoa + BTnad + BTactn-R <=> BTh + BTnadh + BTaccoa + BTacald  (cytosol)
   Genes: BT_0309 and BT_0311 and BT_0312

2. ferredoxin:NAD+ oxidoreductase
   BTnad + BTfdxrd <=> BTh + BTnadh + BTfdxox  (cytosol)

3. HCO3 equilibration reaction
   BTh2o + BTco2 <=> BTh + BThco3  (cytosol)
   Genes: BT_1681

4. Thioredoxin reductase
   BTh + BTnadph + BTtrdox <=> BTnadp + BTtrdrd  (cytosol)
   Genes: BT_4336

5. ATP maintenance requirement
   BTh2o + BTatp => BTh + BTpi + BTadp  (cytosol)

6. BTURFGTT
   BTamet + BT2ombz => BTh + BTahcys + BT2ommb  (cytosol)
   Genes: BT_0853 or BT_4216

7. ATP maintenance requirement
   FPh2o + FPatp => FPh + FPpi + FPadp  (cytosol)

8. HCO3 equilibration reaction
   FPh2o + FPco2 <=> FPh + FPhco3  (cytosol)

9. aconitate isomerase (spontaneous)
   ECacon-T <=> ECacon-C  (cytosol)
   Genes: none (spontaneous)

10. Trans-aconitate methyltransferase
   ECacon-T + ECamet => ECaconm + ECahcys  (cytosol)
   Genes: b1519

11. 7-alpha-hydroxysteroid dehydrogenase, NAD-dependent
   ECaaatbc + ECnad => ECaadobc + ECh + ECnadh  (cytosol)
   Genes: b1619

12. Carbamate kinase
   ECatp + ECco2 + ECnh4 <=> ECadp + ECcbp + 2 ECh  (cytosol)
   Genes: (b0521) or (b0323) or (b2874)

13. 2-deoxy-D-gluconate 3-dehydrogenase
   EC2doglu + ECnad <=> EC32ddog + ECh + ECnadh  (cytosol)
   Genes: b2842

14. flavodoxin reductase (NADPH)
   ECfldox + ECh + ECnadph => ECfldrd + ECnadp  (cytosol)
   Genes: (b0684 and b3924) or (b2895 and b3924)

15. betaine-aldehyde dehydrogenase
   ECbetald + ECh2o + ECnadp => ECglyb + 2 ECh + ECnadph  (cytosol)
   Genes: b0312

16. FMN phosphatase
   ECfmn + ECh + ECh2o => ECpi + ECribflv  (cytosol)
   Genes: (b0844) or (b3812)

17. oxamate transcarbamoylase
   ECoxur + ECpi => ECcbp + ECoxam  (cytosol)
   Genes: NONE

18. Sink needed to allow oxamate to leave system
   ECoxam =>  (cytosol)
   Genes: NONE

19. core biomass reaction
   0.000223 EC10fthf [cytosol] + 0.000223 EC2ohph [cytosol] + 0.5137 ECala-L [cytosol] + 0.000223 ECamet [cytosol] + 0.2958 ECarg-L [cytosol] + 0.2411 ECasn-L [cytosol] + 0.2411 ECasp-L [cytosol] + 59.984 ECatp [cytosol] + 0.004737 ECca2 [cytosol] + 0.004737 ECcl [cytosol] + 0.000576 ECcoa [cytosol] + 0.003158 ECcobalt2 [cytosol] + 0.1335 ECctp [cytosol] + 0.003158 ECcu2 [cytosol] + 0.09158 ECcys-L [cytosol] + 0.02617 ECdatp [cytosol] + 0.02702 ECdctp [cytosol] + 0.02702 ECdgtp [cytosol] + 0.02617 ECdttp [cytosol] + 0.000223 ECfad [cytosol] + 0.007106 ECfe2 [cytosol] + 0.007106 ECfe3 [cytosol] + 0.2632 ECgln-L [cytosol] + 0.2632 ECglu-L [cytosol] + 0.6126 ECgly [cytosol] + 0.2151 ECgtp [cytosol] + 54.462 ECh2o [cytosol] + 0.09474 EChis-L [cytosol] + 0.2905 ECile-L [cytosol] + 0.1776 ECk [cytosol] + 0.01945 ECkdo2lipid4 [extracellular space] + 0.4505 ECleu-L [cytosol] + 0.3432 EClys-L [cytosol] + 0.1537 ECmet-L [cytosol] + 0.007895 ECmg2 [cytosol] + 0.000223 ECmlthf [cytosol] + 0.003158 ECmn2 [cytosol] + 0.003158 ECmobd [cytosol] + 0.01389 ECmurein5px4p [compartment p] + 0.001831 ECnad [cytosol] + 0.000447 ECnadp [cytosol] + 0.011843 ECnh4 [cytosol] + 0.02233 ECpe160 [cytosol] + 0.04148 ECpe160 [compartment p] + 0.02632 ECpe161 [cytosol] + 0.04889 ECpe161 [compartment p] + 0.1759 ECphe-L [cytosol] + 0.000223 ECpheme [cytosol] + 0.2211 ECpro-L [cytosol] + 0.000223 ECpydx5p [cytosol] + 0.000223 ECribflv [cytosol] + 0.2158 ECser-L [cytosol] + 0.000223 ECsheme [cytosol] + 0.003948 ECso4 [cytosol] + 0.000223 ECthf [cytosol] + 0.000223 ECthmpp [cytosol] + 0.2537 ECthr-L [cytosol] + 0.05684 ECtrp-L [cytosol] + 0.1379 ECtyr-L [cytosol] + 5.5e-05 ECudcpdp [cytosol] + 0.1441 ECutp [cytosol] + 0.4232 ECval-L [cytosol] + 0.003158 ECzn2 [cytosol] => 59.81 ECadp [cytosol] + 59.81 ECh [cytosol] + 59.806 ECpi [cytosol] + 0.7739 ECppi [cytosol]
   Genes: NONE

20. glutathione S-transferase
   EC1c24dnb + ECgthrd <=> EC24dnpsg + ECh + EChcl  (cytosol)
   Genes: (b1635) or (b2301) or (b2302)

21. HCO3 equilibration reaction
   ECco2 + ECh2o <=> ECh + EChco3  (cytosol)
   Genes: (b0339) or (b0126)

22. oxalyl-CoA carboxylase
   ECh + ECoxcoa <=> ECco2 + ECforcoa  (cytosol)
   Genes: b2373

23. formyl-CoA transferase
   ECforcoa + ECoxal => ECformate + ECoxcoa  (cytosol)
   Genes: b2374

24. superoxide dismutase
   2 ECh + 2 ECo2s => ECh2o2 + ECo2  (cytosol)
   Genes: (b3908) or (b1656)

25. catalase
   2 ECh2o2 => 2 ECh2o + ECo2  (cytosol)
   Genes: (b1732) or (b3942)

26. predicted 2-hydroxyglutarate synthase (2-succinyl-5-enolpyruvyl-6-hydroxy-3-cyclohexene-1-carboxylate synthase)
   ECglx + ECh2o + ECppcoa => EC2hydog + ECcoa + ECh  (cytosol)
   Genes: b2264

27. wt biomass reaction
   0.000223 EC10fthf [cytosol] + 0.000223 EC2dmmql8 [cytosol] + 0.000223 EC5mthf [cytosol] + 0.000279 ECaccoa [cytosol] + 0.000223 ECadocbl [cytosol] + 0.499149 ECala-L [cytosol] + 0.000223 ECamet [cytosol] + 0.28742 ECarg-L [cytosol] + 0.234232 ECasn-L [cytosol] + 0.234232 ECasp-L [cytosol] + 59.9848 ECatp [cytosol] + 0.004512 ECca2 [cytosol] + 0.000223 ECchor [cytosol] + 0.004512 ECcl [cytosol] + 0.002944 ECclpn160 [compartment p] + 0.00229 ECclpn161 [compartment p] + 0.00118 ECclpn181 [compartment p] + 0.000168 ECcoa [cytosol] + 0.003008 ECcobalt2 [cytosol] + 0.008151 ECcolipa [cytosol] + 0.129799 ECctp [cytosol] + 0.003008 ECcu2 [cytosol] + 0.088988 ECcys-L [cytosol] + 0.024805 ECdatp [cytosol] + 0.025612 ECdctp [cytosol] + 0.025612 ECdgtp [cytosol] + 0.024805 ECdttp [cytosol] + 0.000223 ECenter [cytosol] + 0.000223 ECfad [cytosol] + 0.006767 ECfe2 [cytosol] + 0.006767 ECfe3 [cytosol] + 0.255712 ECgln-L [cytosol] + 0.255712 ECglu-L [cytosol] + 0.595297 ECgly [cytosol] + 0.154187 ECglycogen [cytosol] + 0.000223 ECgthrd [cytosol] + 0.209121 ECgtp [cytosol] + 54.6129 ECh2o [cytosol] + 0.000223 EChemeo [cytosol] + 0.092056 EChis-L [cytosol] + 0.282306 ECile-L [cytosol] + 0.169185 ECk [cytosol] + 0.437778 ECleu-L [cytosol] + 0.333448 EClys-L [cytosol] + 3.1e-05 ECmalcoa [cytosol] + 0.149336 ECmet-L [cytosol] + 0.007519 ECmg2 [cytosol] + 0.000223 ECmlthf [cytosol] + 0.003008 ECmn2 [cytosol] + 0.003008 ECmobd [cytosol] + 0.000223 ECmql8 [cytosol] + 0.001345 ECmurein3p3p [compartment p] + 0.000605 ECmurein3px4p [compartment p] + 0.005381 ECmurein4p4p [compartment p] + 0.005448 ECmurein4px4p [compartment p] + 0.000673 ECmurein4px4px4p [compartment p] + 0.001787 ECnad [cytosol] + 4.5e-05 ECnadh [cytosol] + 0.000112 ECnadp [cytosol] + 0.000335 ECnadph [cytosol] + 0.011279 ECnh4 [cytosol] + 0.044164 ECpe160 [cytosol] + 0.03435 ECpe161 [cytosol] + 0.017704 ECpe181 [cytosol] + 0.010599 ECpg160 [cytosol] + 0.008244 ECpg161 [cytosol] + 0.004249 ECpg181 [cytosol] + 0.180021 ECphe-L [cytosol] + 0.000223 ECpheme [cytosol] + 0.214798 ECpro-L [cytosol] + 0.03327 ECptrc [cytosol] + 0.000223 ECpydx5p [cytosol] + 0.000223 ECq8h2 [cytosol] + 0.000223 ECribflv [cytosol] + 0.209684 ECser-L [cytosol] + 0.000223 ECsheme [cytosol] + 0.00376 ECso4 [cytosol] + 0.006744 ECspmd [cytosol] + 9.8e-05 ECsuccoa [cytosol] + 0.000223 ECthf [cytosol] + 0.000223 ECthmpp [cytosol] + 0.246506 ECthr-L [cytosol] + 0.055234 ECtrp-L [cytosol] + 0.133993 ECtyr-L [cytosol] + 5.5e-05 ECudcpdp [cytosol] + 0.140101 ECutp [cytosol] + 0.411184 ECval-L [cytosol] + 0.003008 ECzn2 [cytosol] => 59.81 ECadp [cytosol] + 59.81 ECh [cytosol] + 59.8062 ECpi [cytosol] + 0.749831 ECppi [cytosol]
   Genes: NONE

28. 6-phosphogluconate phosphatase
   EC6pgc + ECh2o => ECglcn + ECpi  (cytosol)
   Genes: b3715

29. ATP maintenance requirement
   ECatp + ECh2o => ECadp + ECh + ECpi  (cytosol)
   Genes: NONE

30. betaine-aldehyde dehydrogenase
   ECbetald + ECh2o + ECnad => ECglyb + 2 ECh + ECnadh  (cytosol)
   Genes: b0312

31. Galactosamine-6-phosphate deaminase
   ECgalam6p + ECh2o => ECnh4 + ECtag6p-D  (cytosol)
   Genes: b3141

32. Selenophosphate synthase
   ECatp + ECh2o + ECseln => ECamp + ECpi + ECselnp  (cytosol)
   Genes: b1764

33. uricase
   2 ECh2o + ECo2 + ECurate => ECalltn + ECco2 + ECh2o2  (cytosol)
   Genes: NONE

34. hydrogen peroxide reductase (thioredoxin)
   ECh2o2 + ECtrdrd => 2 ECh2o + ECtrdox  (cytosol)
   Genes: (b2480 and b2582) or (b2480 and b3781)

35. apolipoprotein N-acyltransferase (phosphatidylethanolamine, periplasm)
   ECalpp + ECpe160 => EC2agpe160 + EClpp  (compartment p)
   Genes: b0657 and b1677

36. apolipoprotein N-acyltransferase (phosphatidylglycerol, periplasm)
   ECalpp + ECpg160 => EC2agpg160 + EClpp  (compartment p)
   Genes: b0657 and b1677

37. Cyanide sulfurtransferase
   ECcyan + ECtsul => ECh + ECso3 + ECtcynt  (cytosol)
   Genes: b3425

38. 6-pyruvoyl tetrahydrobiopterin synthase (PTPS)
   ECdhmptp <=> ECpppi + ECpyrtht  (cytosol)
   Genes: b2765

39. Sink needed to allow 4-hydroxy-benzoate to leave system
   EC4hba =>  (cytosol)
   Genes: NONE

40. Sink needed to allow 5'-deoxyribose to leave system
   EC5drib =>  (cytosol)
   Genes: NONE

41. Sink needed to allow aminoacetaldehyde to leave system
   ECaacald =>  (cytosol)
   Genes: NONE

42. Sink needed to allow 4-hydroxy-5-methyl-3(2H)-furanone to leave system
   EChmfurn =>  (cytosol)
   Genes: NONE

43. DsbA protein reoxidation reaction (aerobic)
   ECdsbard [compartment p] + ECq8 [cytosol] => ECdsbaox [compartment p] + ECq8h2 [cytosol]
   Genes: b1185 and b3860

44. DsbA protein reoxidation reaction (anaerobic)
   ECdsbard [compartment p] + ECmqn8 [cytosol] => ECdsbaox [compartment p] + ECmql8 [cytosol]
   Genes: b1185 and b3860

45. DsbC:glutathione thiotransferase
   ECdsbcox + 2 ECgthrd => ECdsbcrd + ECgthox  (compartment p)
   Genes: b2893

46. DsbD reductase
   ECdsbdox + ECtrdrd => ECdsbdrd + ECtrdox  (cytosol)
   Genes: (b3781 and b4136) or (b2582 and b4136)

47. DsbG:glutathione thiotransferase
   ECdsbgox + 2 ECgthrd => ECdsbgrd + ECgthox  (compartment p)
   Genes: b0604

48. Glycerol exchange
   ECglyc <=>  (extracellular space)
   Genes: NONE

49. glutaredoxin reductase
   ECgrxox + 2 ECgthrd => ECgrxrd + ECgthox  (cytosol)
   Genes: (b3610) or (b0849) or (b1654) or (b1064)

50. N5-glutamine methyltransferase
   ECamet + ECgln-L => ECahcys + ECh + ECn5mg  (cytosol)
   Genes: b2330

51. Phosphonate hydrogenase (periplasm)
   ECh2o + ECppt => ECh2 + ECpi  (compartment p)
   Genes: b0383

52. retro-aldol cleavage
   ECkdr <=> EClald-D + ECpyr  (cytosol)
   Genes: b2245

53. (1R,6R)-2-succinyl-6-hydroxy-2,4-cyclohexadiene-1-carboxylate synthase
   ECsephchc => ECh + ECpyr + ECshchc  (cytosol)
   Genes: b2263

54. superoxide dismutase
   2 ECh + 2 ECo2s => ECh2o2 + ECo2  (compartment p)
   Genes: b1646

55. Trans-aconitate methyltransferase
   KPacon-T + KPamet => KPaconm + KPahcys  (cytosol)
   Genes: KPN_01646

56. apolipoprotein N-acyltransferase (phosphatidylethanolamine, periplasm)
   KPalpp + KPpe160 => KP2agpe160 + KPlpp  (compartment p)
   Genes: KPN_02134 and KPN_00682

57. apolipoprotein N-acyltransferase (phosphatidylglycerol, periplasm)
   KPalpp + KPpg160 => KP2agpg160 + KPlpp  (compartment p)
   Genes: KPN_02134 and KPN_00682

58. Cyanide sulfurtransferase
   KPcyan + KPtsul => KPh + KPso3 + KPtcynt  (cytosol)
   Genes: KPN_03791

59. flavodoxin reductase (NADPH)
   KPh + KPnadph + KPfldox => KPnadp + KPfldrd  (cytosol)
   Genes: KPN_04002 and KPN_03323 or KPN_04002 and KPN_00707

60. betaine-aldehyde dehydrogenase
   KPh2o + KPnadp + KPbetald => 2 KPh + KPnadph + KPglyb  (cytosol)
   Genes: KPN_00585

61. HCO3 equilibration reaction
   KPh2o + KPco2 <=> KPh + KPhco3  (cytosol)
   Genes: KPN_02014 or KPN_00134

62. superoxide dismutase
   2 KPh + 2 KPo2s => KPo2 + KPh2o2  (cytosol)
   Genes: KPN_04217 or KPN_01994

63. catalase
   2 KPh2o2 => 2 KPh2o + KPo2  (cytosol)
   Genes: KPN_01236 or KPN_01819

64. ATP maintenance requirement
   KPh2o + KPatp => KPh + KPadp + KPpi  (cytosol)

65. betaine-aldehyde dehydrogenase
   KPh2o + KPnad + KPbetald => 2 KPh + KPnadh + KPglyb  (cytosol)
   Genes: KPN_00585

66. Selenophosphate synthase
   KPh2o + KPatp + KPseln => KPpi + KPamp + KPselnp  (cytosol)
   Genes: KPN_01207

67. hydrogen peroxide reductase (thioredoxin)
   KPh2o2 + KPtrdrd => 2 KPh2o + KPtrdox  (cytosol)
   Genes: KPN_02814 and KPN_02905 or KPN_02814 and KPN_04282

68. DsbA protein reoxidation reaction (aerobic)
   KPq8 [cytosol] + KPdsbard [compartment p] => KPq8h2 [cytosol] + KPdsbaox [compartment p]
   Genes: KPN_04170 and KPN_02313

69. DsbA protein reoxidation reaction (anaerobic)
   KPmqn8 [cytosol] + KPdsbard [compartment p] => KPmql8 [cytosol] + KPdsbaox [compartment p]
   Genes: KPN_04170 and KPN_02313

70. DsbC:glutathione thiotransferase
   KPdsbcox + 2 KPgthrd => KPdsbcrd + KPgthox  (compartment p)
   Genes: KPN_03321

71. DsbD reductase
   KPdsbdox + KPtrdrd => KPdsbdrd + KPtrdox  (cytosol)
   Genes: KPN_04526 and KPN_04282 or KPN_04526 and KPN_02905

72. DsbG:glutathione thiotransferase
   2 KPgthrd + KPdsbgox => KPgthox + KPdsbgrd  (compartment p)
   Genes: KPN_00649

73. glutaredoxin reductase
   2 KPgthrd + KPgrxox => KPgrxrd + KPgthox  (cytosol)
   Genes: KPN_01992 or KPN_03954 or KPN_00880

74. Phosphonate hydrogenase (periplasm)
   KPh2o + KPppt => KPpi + KPh2  (compartment p)
   Genes: KPN_00327

75. superoxide dismutase
   2 KPh + 2 KPo2s => KPo2 + KPh2o2  (compartment p)
   Genes: KPN_01985

76. aconitate isomerase spontaneous
   SEacon-T <=> SEacon-C  (cytosol)
   Genes: none (spontaneous)

77. apolipoprotein N acyltransferase phosphatidylethanolamine periplasm
   SEpe160 + SEapolpp => SE2agpe160 + SElpp  (compartment p)
   Genes: STM0666 and STM1377

78. apolipoprotein N acyltransferase phosphatidylglycerol periplasm
   SEapolpp + SEpg160 => SE2agpg160 + SElpp  (compartment p)
   Genes: STM0666 and STM1377

79. Cyanide sulfurtransferase
   SEtsul + SEcyan => SEh + SEso3 + SEtcynt  (cytosol)
   Genes: STM3525

80. Carbamate kinase
   SEatp + SEco2 + SEnh4 <=> SEadp + 2 SEh + SEcbp  (cytosol)
   Genes: STM0532 or STM4466

81. flavodoxin reductase NADPH
   SEh + SEnadph + SEfldox => SEnadp + SEfldrd  (cytosol)
   Genes: (STM0694 and STM4084) or (STM3045 and STM4084)

82. HCO3 equilibration reaction
   SEh2o + SEco2 <=> SEh + SEhco3  (cytosol)
   Genes: STM0171

83. superoxide dismutase
   2 SEh + 2 SEo2s => SEo2 + SEh2o2  (cytosol)
   Genes: STM4055 or STM1431 Closed in the default model.

84. catalase
   2 SEh2o2 => 2 SEh2o + SEo2  (cytosol)
   Genes: STM1318 or STM4106 or STM1731 Closed in the default model.

85. ATP maintenance requirement
   SEh2o + SEatp => SEadp + SEpi + SEh  (cytosol)

86. oxamate transcarbamoylase
   SEpi + SEoxur => SEcbp + SEoxam  (cytosol)

87. Selenophosphate synthase
   SEh2o + SEatp + SEseln => SEpi + SEamp + SEselnp  (cytosol)
   Genes: STM1297

88. uricase
   2 SEh2o + SEo2 + SEurate => SEco2 + SEh2o2 + SEalltn  (cytosol)

89. hydrogen peroxide reductase thioredoxin
   SEh2o2 + SEtrdrd => 2 SEh2o + SEtrdox  (cytosol)
   Genes: ((STM0609 and STM0608) or (STM0609 and STM0402)) and (STM2649 or STM3915)

90. DsbA protein reoxidation reaction aerobic
   SEq8 [cytosol] + SEdsbard [compartment p] => SEq8h2 [cytosol] + SEdsbaox [compartment p]
   Genes: STM3997 and STM1807

91. DsbA protein reoxidation reaction anaerobic
   SEmqn8 [cytosol] + SEdsbard [compartment p] => SEmql8 [cytosol] + SEdsbaox [compartment p]
   Genes: STM3997 and STM1807

92. DsbCglutathione thiotransferase
   2 SEgthrd + SEdsbcox => SEgthox + SEdsbcrd  (compartment p)
   Genes: STM3043

93. DsbD reductase
   SEdsbdox + SEtrdrd => SEtrdox + SEdsbdrd  (cytosol)
   Genes: (STM4323 and STM3915) or (STM4323 and STM2649)

94. DsbGglutathione thiotransferase
   2 SEgthrd + SEdsbgox => SEgthox + SEdsbgrd  (compartment p)
   Genes: STM0607

95. glutaredoxin reductase
   2 SEgthrd + SEgrxox => SEgrxrd + SEgthox  (cytosol)
   Genes: STM3702 or STM0872 or STM1433 or STM1165

96. superoxide dismutase
   2 SEh + 2 SEo2s => SEo2 + SEh2o2  (compartment p)
   Genes: STM1440 or STM1044 Closed in the default model.

97. aconitate isomerase (spontaneous)
   ESacon-T <=> ESacon-C  (cytosol)
   Genes: none (spontaneous)

98. Trans-aconitate methyltransferase
   ESacon-T + ESamet => ESaconm + ESahcys  (cytosol)
   Genes: ECs4831

99. 7-alpha-hydroxysteroid dehydrogenase, NAD-dependent
   ESaaatbc + ESnad => ESaadobc + ESh + ESnadh  (cytosol)
   Genes: ECs4844

100. Carbamate kinase
   ESatp + ESco2 + ESnh4 <=> ESadp + EScbp + 2 ESh  (cytosol)
   Genes: (ECs0583) or (ECs0372) or (ECs3747)

101. 2-deoxy-D-gluconate 3-dehydrogenase
   ES2doglu + ESnad <=> ES32ddog + ESh + ESnadh  (cytosol)
   Genes: ECs3699

102. flavodoxin reductase (NADPH)
   ESfldox + ESh + ESnadph => ESfldrd + ESnadp  (cytosol)
   Genes: (ECs0715 and ECs4849) or (ECs3767 and ECs4849)

103. betaine-aldehyde dehydrogenase
   ESbetald + ESh2o + ESnadp => ESglyb + 2 ESh + ESnadph  (cytosol)
   Genes: ECs3692

104. FMN phosphatase
   ESfmn + ESh + ESh2o => ESpi + ESribflv  (cytosol)
   Genes: (ECs0924) or (ECs4742)

105. oxamate transcarbamoylase
   ESoxur + ESpi => EScbp + ESoxam  (cytosol)
   Genes: NONE

106. Sink needed to allow oxamate to leave system
   ESoxam =>  (cytosol)
   Genes: NONE

107. core biomass reaction
   0.000223 ES10fthf [cytosol] + 0.000223 ES2ohph [cytosol] + 0.5137 ESala-L [cytosol] + 0.000223 ESamet [cytosol] + 0.2958 ESarg-L [cytosol] + 0.2411 ESasn-L [cytosol] + 0.2411 ESasp-L [cytosol] + 59.984 ESatp [cytosol] + 0.004737 ESca2 [cytosol] + 0.004737 EScl [cytosol] + 0.000576 EScoa [cytosol] + 0.003158 EScobalt2 [cytosol] + 0.1335 ESctp [cytosol] + 0.003158 EScu2 [cytosol] + 0.09158 EScys-L [cytosol] + 0.02617 ESdatp [cytosol] + 0.02702 ESdctp [cytosol] + 0.02702 ESdgtp [cytosol] + 0.02617 ESdttp [cytosol] + 0.000223 ESfad [cytosol] + 0.007106 ESfe2 [cytosol] + 0.007106 ESfe3 [cytosol] + 0.2632 ESgln-L [cytosol] + 0.2632 ESglu-L [cytosol] + 0.6126 ESgly [cytosol] + 0.2151 ESgtp [cytosol] + 54.462 ESh2o [cytosol] + 0.09474 EShis-L [cytosol] + 0.2905 ESile-L [cytosol] + 0.1776 ESk [cytosol] + 0.01945 ESkdo2lipid4 [extracellular space] + 0.4505 ESleu-L [cytosol] + 0.3432 ESlys-L [cytosol] + 0.1537 ESmet-L [cytosol] + 0.007895 ESmg2 [cytosol] + 0.000223 ESmlthf [cytosol] + 0.003158 ESmn2 [cytosol] + 0.003158 ESmobd [cytosol] + 0.01389 ESmurein5px4p [compartment p] + 0.001831 ESnad [cytosol] + 0.000447 ESnadp [cytosol] + 0.011843 ESnh4 [cytosol] + 0.02233 ESpe160 [cytosol] + 0.04148 ESpe160 [compartment p] + 0.02632 ESpe161 [cytosol] + 0.04889 ESpe161 [compartment p] + 0.1759 ESphe-L [cytosol] + 0.000223 ESpheme [cytosol] + 0.2211 ESpro-L [cytosol] + 0.000223 ESpydx5p [cytosol] + 0.000223 ESribflv [cytosol] + 0.2158 ESser-L [cytosol] + 0.000223 ESsheme [cytosol] + 0.003948 ESso4 [cytosol] + 0.000223 ESthf [cytosol] + 0.000223 ESthmpp [cytosol] + 0.2537 ESthr-L [cytosol] + 0.05684 EStrp-L [cytosol] + 0.1379 EStyr-L [cytosol] + 5.5e-05 ESudcpdp [cytosol] + 0.1441 ESutp [cytosol] + 0.4232 ESval-L [cytosol] + 0.003158 ESzn2 [cytosol] => 59.81 ESadp [cytosol] + 59.81 ESh [cytosol] + 59.806 ESpi [cytosol] + 0.7739 ESppi [cytosol]
   Genes: NONE

108. glutathione S-transferase
   ES1c24dnb + ESgthrd <=> ES24dnpsg + ESh + EShcl  (cytosol)
   Genes: (ECs2344) or (ECs3185) or (ECs3186)

109. HCO3 equilibration reaction
   ESco2 + ESh2o <=> ESh + EShco3  (cytosol)
   Genes: (ECs0392) or (ECs0130)

110. oxalyl-CoA carboxylase
   ESh + ESoxcoa <=> ESco2 + ESforcoa  (cytosol)
   Genes: ECs3253

111. formyl-CoA transferase
   ESforcoa + ESoxal => ESformate + ESoxcoa  (cytosol)
   Genes: ECs3254

112. superoxide dismutase
   2 ESh + 2 ESo2s => ESh2o2 + ESo2  (cytosol)
   Genes: (ECs4834) or (ECs2365)

113. catalase
   2 ESh2o2 => 2 ESh2o + ESo2  (cytosol)
   Genes: (ECs2438) or (ECs4871)

114. predicted 2-hydroxyglutarate synthase (2-succinyl-5-enolpyruvyl-6-hydroxy-3-cyclohexene-1-carboxylate synthase)
   ESglx + ESh2o + ESppcoa => ES2hydog + EScoa + ESh  (cytosol)
   Genes: ECs5352

115. wt biomass reaction
   0.000223 ES10fthf [cytosol] + 0.000223 ES2dmmql8 [cytosol] + 0.000223 ES5mthf [cytosol] + 0.000279 ESaccoa [cytosol] + 0.000223 ESadocbl [cytosol] + 0.499149 ESala-L [cytosol] + 0.000223 ESamet [cytosol] + 0.28742 ESarg-L [cytosol] + 0.234232 ESasn-L [cytosol] + 0.234232 ESasp-L [cytosol] + 59.9848 ESatp [cytosol] + 0.004512 ESca2 [cytosol] + 0.000223 ESchor [cytosol] + 0.004512 EScl [cytosol] + 0.002944 ESclpn160 [compartment p] + 0.00229 ESclpn161 [compartment p] + 0.00118 ESclpn181 [compartment p] + 0.000168 EScoa [cytosol] + 0.003008 EScobalt2 [cytosol] + 0.008151 EScolipa [cytosol] + 0.129799 ESctp [cytosol] + 0.003008 EScu2 [cytosol] + 0.088988 EScys-L [cytosol] + 0.024805 ESdatp [cytosol] + 0.025612 ESdctp [cytosol] + 0.025612 ESdgtp [cytosol] + 0.024805 ESdttp [cytosol] + 0.000223 ESenter [cytosol] + 0.000223 ESfad [cytosol] + 0.006767 ESfe2 [cytosol] + 0.006767 ESfe3 [cytosol] + 0.255712 ESgln-L [cytosol] + 0.255712 ESglu-L [cytosol] + 0.595297 ESgly [cytosol] + 0.154187 ESglycogen [cytosol] + 0.000223 ESgthrd [cytosol] + 0.209121 ESgtp [cytosol] + 54.6129 ESh2o [cytosol] + 0.000223 EShemeo [cytosol] + 0.092056 EShis-L [cytosol] + 0.282306 ESile-L [cytosol] + 0.169185 ESk [cytosol] + 0.437778 ESleu-L [cytosol] + 0.333448 ESlys-L [cytosol] + 3.1e-05 ESmalcoa [cytosol] + 0.149336 ESmet-L [cytosol] + 0.007519 ESmg2 [cytosol] + 0.000223 ESmlthf [cytosol] + 0.003008 ESmn2 [cytosol] + 0.003008 ESmobd [cytosol] + 0.000223 ESmql8 [cytosol] + 0.001345 ESmurein3p3p [compartment p] + 0.000605 ESmurein3px4p [compartment p] + 0.005381 ESmurein4p4p [compartment p] + 0.005448 ESmurein4px4p [compartment p] + 0.000673 ESmurein4px4px4p [compartment p] + 0.001787 ESnad [cytosol] + 4.5e-05 ESnadh [cytosol] + 0.000112 ESnadp [cytosol] + 0.000335 ESnadph [cytosol] + 0.011279 ESnh4 [cytosol] + 0.044164 ESpe160 [cytosol] + 0.03435 ESpe161 [cytosol] + 0.017704 ESpe181 [cytosol] + 0.010599 ESpg160 [cytosol] + 0.008244 ESpg161 [cytosol] + 0.004249 ESpg181 [cytosol] + 0.180021 ESphe-L [cytosol] + 0.000223 ESpheme [cytosol] + 0.214798 ESpro-L [cytosol] + 0.03327 ESptrc [cytosol] + 0.000223 ESpydx5p [cytosol] + 0.000223 ESq8h2 [cytosol] + 0.000223 ESribflv [cytosol] + 0.209684 ESser-L [cytosol] + 0.000223 ESsheme [cytosol] + 0.00376 ESso4 [cytosol] + 0.006744 ESspmd [cytosol] + 9.8e-05 ESsuccoa [cytosol] + 0.000223 ESthf [cytosol] + 0.000223 ESthmpp [cytosol] + 0.246506 ESthr-L [cytosol] + 0.055234 EStrp-L [cytosol] + 0.133993 EStyr-L [cytosol] + 5.5e-05 ESudcpdp [cytosol] + 0.140101 ESutp [cytosol] + 0.411184 ESval-L [cytosol] + 0.003008 ESzn2 [cytosol] => 59.81 ESadp [cytosol] + 59.81 ESh [cytosol] + 59.8062 ESpi [cytosol] + 0.749831 ESppi [cytosol]
   Genes: NONE

116. 6-phosphogluconate phosphatase
   ES6pgc + ESh2o => ESglcn + ESpi  (cytosol)
   Genes: ECs4652

117. ATP maintenance requirement
   ESatp + ESh2o => ESadp + ESh + ESpi  (cytosol)
   Genes: NONE

118. betaine-aldehyde dehydrogenase
   ESbetald + ESh2o + ESnad => ESglyb + 2 ESh + ESnadh  (cytosol)
   Genes: ECs3692

119. Galactosamine-6-phosphate deaminase
   ESgalam6p + ESh2o => ESnh4 + EStag6p-D  (cytosol)
   Genes: NONE

120. Selenophosphate synthase
   ESatp + ESh2o + ESseln => ESamp + ESpi + ESselnp  (cytosol)
   Genes: ECs4931

121. uricase
   2 ESh2o + ESo2 + ESurate => ESalltn + ESco2 + ESh2o2  (cytosol)
   Genes: NONE

122. hydrogen peroxide reductase (thioredoxin)
   ESh2o2 + EStrdrd => 2 ESh2o + EStrdox  (cytosol)
   Genes: (ECs3342 and ECs3448) or (ECs3342 and ECs4714)

123. fucose synthetase
   ESgdpddman + ESnadph => ESgdpfuc + ESnadp  (cytosol)
   Genes: NONE

124. apolipoprotein N-acyltransferase (phosphatidylethanolamine, periplasm)
   ESalpp + ESpe160 => ES2agpe160 + ESlpp  (compartment p)
   Genes: ECs0695 and ECs2384

125. apolipoprotein N-acyltransferase (phosphatidylglycerol, periplasm)
   ESalpp + ESpg160 => ES2agpg160 + ESlpp  (compartment p)
   Genes: ECs0695 and ECs2384

126. Cyanide sulfurtransferase
   EScyan + EStsul => ESh + ESso3 + EStcynt  (cytosol)
   Genes: ECs4268

127. 6-pyruvoyl tetrahydrobiopterin synthase (PTPS)
   ESdhmptp <=> ESpppi + ESpyrtht  (cytosol)
   Genes: ECs3620

128. Sink needed to allow 4-hydroxy-benzoate to leave system
   ES4hba =>  (cytosol)
   Genes: NONE

129. Sink needed to allow 5'-deoxyribose to leave system
   ES5drib =>  (cytosol)
   Genes: NONE

130. Sink needed to allow aminoacetaldehyde to leave system
   ESaacald =>  (cytosol)
   Genes: NONE

131. Sink needed to allow 4-hydroxy-5-methyl-3(2H)-furanone to leave system
   EShmfurn =>  (cytosol)
   Genes: NONE

132. DsbA protein reoxidation reaction (aerobic)
   ESdsbard [compartment p] + ESq8 [cytosol] => ESdsbaox [compartment p] + ESq8h2 [cytosol]
   Genes: ECs1680 and ECs4783

133. DsbA protein reoxidation reaction (anaerobic)
   ESdsbard [compartment p] + ESmqn8 [cytosol] => ESdsbaox [compartment p] + ESmql8 [cytosol]
   Genes: ECs1680 and ECs4783

134. DsbC:glutathione thiotransferase
   ESdsbcox + 2 ESgthrd => ESdsbcrd + ESgthox  (compartment p)
   Genes: ECs3765

135. DsbD reductase
   ESdsbdox + EStrdrd => ESdsbdrd + EStrdox  (cytosol)
   Genes: (ECs4714 and ECs5117) or (ECs3448 and ECs5117)

136. DsbG:glutathione thiotransferase
   ESdsbgox + 2 ESgthrd => ESdsbgrd + ESgthox  (compartment p)
   Genes: ECs4275

137. Glycerol exchange
   ESglyc <=>  (extracellular space)
   Genes: NONE

138. glutaredoxin reductase
   ESgrxox + 2 ESgthrd => ESgrxrd + ESgthox  (cytosol)
   Genes: (ECs4488) or (ECs0929) or (ECs2363) or (ECs1442)

139. N5-glutamine methyltransferase
   ESamet + ESgln-L => ESahcys + ESh + ESn5mg  (cytosol)
   Genes: ECs3215

140. Phosphonate hydrogenase (periplasm)
   ESh2o + ESppt => ESh2 + ESpi  (compartment p)
   Genes: ECs3698

141. retro-aldol cleavage
   ESkdr <=> ESlald-D + ESpyr  (cytosol)
   Genes: NONE

142. (1R,6R)-2-succinyl-6-hydroxy-2,4-cyclohexadiene-1-carboxylate synthase
   ESsephchc => ESh + ESpyr + ESshchc  (cytosol)
   Genes: ECs5346

143. superoxide dismutase
   2 ESh + 2 ESo2s => ESh2o2 + ESo2  (compartment p)
   Genes: (ECs2355) or (ECs1120)

144. aconitate isomerase (spontaneous)
   EEacon-T <=> EEacon-C  (cytosol)
   Genes: none (spontaneous)

145. Trans-aconitate methyltransferase
   EEacon-T + EEamet => EEaconm + EEahcys  (cytosol)
   Genes: Z2186

146. 7-alpha-hydroxysteroid dehydrogenase, NAD-dependent
   EEaaatbc + EEnad => EEaadobc + EEh + EEnadh  (cytosol)
   Genes: Z2624

147. Carbamate kinase
   EEatp + EEco2 + EEnh4 <=> EEadp + EEcbp + 2 EEh  (cytosol)
   Genes: (Z0676) or (Z0412) or (Z4213)

148. 2-deoxy-D-gluconate 3-dehydrogenase
   EE2doglu + EEnad <=> EE32ddog + EEh + EEnadh  (cytosol)
   Genes: Z4162

149. flavodoxin reductase (NADPH)
   EEfldox + EEh + EEnadph => EEfldrd + EEnadp  (cytosol)
   Genes: (Z0832 and Z5469) or (Z4233 and Z5469)

150. betaine-aldehyde dehydrogenase
   EEbetald + EEh2o + EEnadp => EEglyb + 2 EEh + EEnadph  (cytosol)
   Genes: Z0399

151. FMN phosphatase
   EEfmn + EEh + EEh2o => EEpi + EEribflv  (cytosol)
   Genes: (Z1071) or (Z5329)

152. oxamate transcarbamoylase
   EEoxur + EEpi => EEcbp + EEoxam  (cytosol)
   Genes: NONE

153. Sink needed to allow oxamate to leave system
   EEoxam =>  (cytosol)
   Genes: NONE

154. core biomass reaction
   0.000223 EE10fthf [cytosol] + 0.000223 EE2ohph [cytosol] + 0.5137 EEala-L [cytosol] + 0.000223 EEamet [cytosol] + 0.2958 EEarg-L [cytosol] + 0.2411 EEasn-L [cytosol] + 0.2411 EEasp-L [cytosol] + 59.984 EEatp [cytosol] + 0.004737 EEca2 [cytosol] + 0.004737 EEcl [cytosol] + 0.000576 EEcoa [cytosol] + 0.003158 EEcobalt2 [cytosol] + 0.1335 EEctp [cytosol] + 0.003158 EEcu2 [cytosol] + 0.09158 EEcys-L [cytosol] + 0.02617 EEdatp [cytosol] + 0.02702 EEdctp [cytosol] + 0.02702 EEdgtp [cytosol] + 0.02617 EEdttp [cytosol] + 0.000223 EEfad [cytosol] + 0.007106 EEfe2 [cytosol] + 0.007106 EEfe3 [cytosol] + 0.2632 EEgln-L [cytosol] + 0.2632 EEglu-L [cytosol] + 0.6126 EEgly [cytosol] + 0.2151 EEgtp [cytosol] + 54.462 EEh2o [cytosol] + 0.09474 EEhis-L [cytosol] + 0.2905 EEile-L [cytosol] + 0.1776 EEk [cytosol] + 0.01945 EEkdo2lipid4 [extracellular space] + 0.4505 EEleu-L [cytosol] + 0.3432 EElys-L [cytosol] + 0.1537 EEmet-L [cytosol] + 0.007895 EEmg2 [cytosol] + 0.000223 EEmlthf [cytosol] + 0.003158 EEmn2 [cytosol] + 0.003158 EEmobd [cytosol] + 0.01389 EEmurein5px4p [compartment p] + 0.001831 EEnad [cytosol] + 0.000447 EEnadp [cytosol] + 0.011843 EEnh4 [cytosol] + 0.02233 EEpe160 [cytosol] + 0.04148 EEpe160 [compartment p] + 0.02632 EEpe161 [cytosol] + 0.04889 EEpe161 [compartment p] + 0.1759 EEphe-L [cytosol] + 0.000223 EEpheme [cytosol] + 0.2211 EEpro-L [cytosol] + 0.000223 EEpydx5p [cytosol] + 0.000223 EEribflv [cytosol] + 0.2158 EEser-L [cytosol] + 0.000223 EEsheme [cytosol] + 0.003948 EEso4 [cytosol] + 0.000223 EEthf [cytosol] + 0.000223 EEthmpp [cytosol] + 0.2537 EEthr-L [cytosol] + 0.05684 EEtrp-L [cytosol] + 0.1379 EEtyr-L [cytosol] + 5.5e-05 EEudcpdp [cytosol] + 0.1441 EEutp [cytosol] + 0.4232 EEval-L [cytosol] + 0.003158 EEzn2 [cytosol] => 59.81 EEadp [cytosol] + 59.81 EEh [cytosol] + 59.806 EEpi [cytosol] + 0.7739 EEppi [cytosol]
   Genes: NONE

155. glutathione S-transferase
   EE1c24dnb + EEgthrd <=> EE24dnpsg + EEh + EEhcl  (cytosol)
   Genes: (Z2647) or (Z3563) or (Z3564) or (Z3391)

156. HCO3 equilibration reaction
   EEco2 + EEh2o <=> EEh + EEhco3  (cytosol)
   Genes: (Z0435) or (Z0137)

157. oxalyl-CoA carboxylase
   EEh + EEoxcoa <=> EEco2 + EEforcoa  (cytosol)
   Genes: Z3637

158. formyl-CoA transferase
   EEforcoa + EEoxal => EEformate + EEoxcoa  (cytosol)
   Genes: Z3639

159. superoxide dismutase
   2 EEh + 2 EEo2s => EEh2o2 + EEo2  (cytosol)
   Genes: (Z5453) or (Z2678)

160. catalase
   2 EEh2o2 => 2 EEh2o + EEo2  (cytosol)
   Genes: (Z2761) or (Z5497) or (L7017) or (Z1164 and Z1171 and Z1172 and Z1173 and Z1174 and Z1175 and Z1176 and Z1177) or (Z1603 and Z1610 and Z1611 and Z1612 and Z1613 and Z1614 and Z1615 and Z1616)

161. predicted 2-hydroxyglutarate synthase (2-succinyl-5-enolpyruvyl-6-hydroxy-3-cyclohexene-1-carboxylate synthase)
   EEglx + EEh2o + EEppcoa => EE2hydog + EEcoa + EEh  (cytosol)
   Genes: Z3524

162. wt biomass reaction
   0.000223 EE10fthf [cytosol] + 0.000223 EE2dmmql8 [cytosol] + 0.000223 EE5mthf [cytosol] + 0.000279 EEaccoa [cytosol] + 0.000223 EEadocbl [cytosol] + 0.499149 EEala-L [cytosol] + 0.000223 EEamet [cytosol] + 0.28742 EEarg-L [cytosol] + 0.234232 EEasn-L [cytosol] + 0.234232 EEasp-L [cytosol] + 59.9848 EEatp [cytosol] + 0.004512 EEca2 [cytosol] + 0.000223 EEchor [cytosol] + 0.004512 EEcl [cytosol] + 0.002944 EEclpn160 [compartment p] + 0.00229 EEclpn161 [compartment p] + 0.00118 EEclpn181 [compartment p] + 0.000168 EEcoa [cytosol] + 0.003008 EEcobalt2 [cytosol] + 0.008151 EEcolipa [cytosol] + 0.129799 EEctp [cytosol] + 0.003008 EEcu2 [cytosol] + 0.088988 EEcys-L [cytosol] + 0.024805 EEdatp [cytosol] + 0.025612 EEdctp [cytosol] + 0.025612 EEdgtp [cytosol] + 0.024805 EEdttp [cytosol] + 0.000223 EEenter [cytosol] + 0.000223 EEfad [cytosol] + 0.006767 EEfe2 [cytosol] + 0.006767 EEfe3 [cytosol] + 0.255712 EEgln-L [cytosol] + 0.255712 EEglu-L [cytosol] + 0.595297 EEgly [cytosol] + 0.154187 EEglycogen [cytosol] + 0.000223 EEgthrd [cytosol] + 0.209121 EEgtp [cytosol] + 54.6129 EEh2o [cytosol] + 0.000223 EEhemeo [cytosol] + 0.092056 EEhis-L [cytosol] + 0.282306 EEile-L [cytosol] + 0.169185 EEk [cytosol] + 0.437778 EEleu-L [cytosol] + 0.333448 EElys-L [cytosol] + 3.1e-05 EEmalcoa [cytosol] + 0.149336 EEmet-L [cytosol] + 0.007519 EEmg2 [cytosol] + 0.000223 EEmlthf [cytosol] + 0.003008 EEmn2 [cytosol] + 0.003008 EEmobd [cytosol] + 0.000223 EEmql8 [cytosol] + 0.001345 EEmurein3p3p [compartment p] + 0.000605 EEmurein3px4p [compartment p] + 0.005381 EEmurein4p4p [compartment p] + 0.005448 EEmurein4px4p [compartment p] + 0.000673 EEmurein4px4px4p [compartment p] + 0.001787 EEnad [cytosol] + 4.5e-05 EEnadh [cytosol] + 0.000112 EEnadp [cytosol] + 0.000335 EEnadph [cytosol] + 0.011279 EEnh4 [cytosol] + 0.044164 EEpe160 [cytosol] + 0.03435 EEpe161 [cytosol] + 0.017704 EEpe181 [cytosol] + 0.010599 EEpg160 [cytosol] + 0.008244 EEpg161 [cytosol] + 0.004249 EEpg181 [cytosol] + 0.180021 EEphe-L [cytosol] + 0.000223 EEpheme [cytosol] + 0.214798 EEpro-L [cytosol] + 0.03327 EEptrc [cytosol] + 0.000223 EEpydx5p [cytosol] + 0.000223 EEq8h2 [cytosol] + 0.000223 EEribflv [cytosol] + 0.209684 EEser-L [cytosol] + 0.000223 EEsheme [cytosol] + 0.00376 EEso4 [cytosol] + 0.006744 EEspmd [cytosol] + 9.8e-05 EEsuccoa [cytosol] + 0.000223 EEthf [cytosol] + 0.000223 EEthmpp [cytosol] + 0.246506 EEthr-L [cytosol] + 0.055234 EEtrp-L [cytosol] + 0.133993 EEtyr-L [cytosol] + 5.5e-05 EEudcpdp [cytosol] + 0.140101 EEutp [cytosol] + 0.411184 EEval-L [cytosol] + 0.003008 EEzn2 [cytosol] => 59.81 EEadp [cytosol] + 59.81 EEh [cytosol] + 59.8062 EEpi [cytosol] + 0.749831 EEppi [cytosol]
   Genes: NONE

163. 6-phosphogluconate phosphatase
   EE6pgc + EEh2o => EEglcn + EEpi  (cytosol)
   Genes: Z5210

164. ATP maintenance requirement
   EEatp + EEh2o => EEadp + EEh + EEpi  (cytosol)
   Genes: NONE

165. betaine-aldehyde dehydrogenase
   EEbetald + EEh2o + EEnad => EEglyb + 2 EEh + EEnadh  (cytosol)
   Genes: Z0399

166. Galactosamine-6-phosphate deaminase
   EEgalam6p + EEh2o => EEnh4 + EEtag6p-D  (cytosol)
   Genes: NONE

167. Selenophosphate synthase
   EEatp + EEh2o + EEseln => EEamp + EEpi + EEselnp  (cytosol)
   Genes: Z2797

168. uricase
   2 EEh2o + EEo2 + EEurate => EEalltn + EEco2 + EEh2o2  (cytosol)
   Genes: NONE

169. hydrogen peroxide reductase (thioredoxin)
   EEh2o2 + EEtrdrd => 2 EEh2o + EEtrdox  (cytosol)
   Genes: (Z3739 and Z3867) or (Z3739 and Z5291)

170. fucose synthetase
   EEgdpddman + EEnadph => EEgdpfuc + EEnadp  (cytosol)
   Genes: Z3197

171. apolipoprotein N-acyltransferase (phosphatidylethanolamine, periplasm)
   EEalpp + EEpe160 => EE2agpe160 + EElpp  (compartment p)
   Genes: Z0806 and Z2705

172. apolipoprotein N-acyltransferase (phosphatidylglycerol, periplasm)
   EEalpp + EEpg160 => EE2agpg160 + EElpp  (compartment p)
   Genes: Z0806 and Z2705

173. Cyanide sulfurtransferase
   EEcyan + EEtsul => EEh + EEso3 + EEtcynt  (cytosol)
   Genes: Z4785

174. 6-pyruvoyl tetrahydrobiopterin synthase (PTPS)
   EEdhmptp <=> EEpppi + EEpyrtht  (cytosol)
   Genes: Z4075

175. Sink needed to allow 4-hydroxy-benzoate to leave system
   EE4hba =>  (cytosol)
   Genes: NONE

176. Sink needed to allow 5'-deoxyribose to leave system
   EE5drib =>  (cytosol)
   Genes: NONE

177. Sink needed to allow aminoacetaldehyde to leave system
   EEaacald =>  (cytosol)
   Genes: NONE

178. Sink needed to allow 4-hydroxy-5-methyl-3(2H)-furanone to leave system
   EEhmfurn =>  (cytosol)
   Genes: NONE

179. DsbA protein reoxidation reaction (aerobic)
   EEdsbard [compartment p] + EEq8 [cytosol] => EEdsbaox [compartment p] + EEq8h2 [cytosol]
   Genes: Z1948 and Z5392

180. DsbA protein reoxidation reaction (anaerobic)
   EEdsbard [compartment p] + EEmqn8 [cytosol] => EEdsbaox [compartment p] + EEmql8 [cytosol]
   Genes: Z1948 and Z5392

181. DsbC:glutathione thiotransferase
   EEdsbcox + 2 EEgthrd => EEdsbcrd + EEgthox  (compartment p)
   Genes: Z4231

182. DsbD reductase
   EEdsbdox + EEtrdrd => EEdsbdrd + EEtrdox  (cytosol)
   Genes: (Z5291 and Z5741) or (Z3867 and Z5741)

183. DsbG:glutathione thiotransferase
   EEdsbgox + 2 EEgthrd => EEdsbgrd + EEgthox  (compartment p)
   Genes: Z0748

184. glutaredoxin reductase
   EEgrxox + 2 EEgthrd => EEgrxrd + EEgthox  (cytosol)
   Genes: (Z5037) or (Z1076) or (Z2676) or (Z1701)

185. N5-glutamine methyltransferase
   EEamet + EEgln-L => EEahcys + EEh + EEn5mg  (cytosol)
   Genes: Z3593

186. Phosphonate hydrogenase (periplasm)
   EEh2o + EEppt => EEh2 + EEpi  (compartment p)
   Genes: Z0479

187. retro-aldol cleavage
   EEkdr <=> EElald-D + EEpyr  (cytosol)
   Genes: NONE

188. (1R,6R)-2-succinyl-6-hydroxy-2,4-cyclohexadiene-1-carboxylate synthase
   EEsephchc => EEh + EEpyr + EEshchc  (cytosol)
   Genes: Z3523

189. superoxide dismutase
   2 EEh + 2 EEo2s => EEh2o2 + EEo2  (compartment p)
   Genes: Z2661

Subsystem: Unassigned